GCF_900478325.1 (allons42/eBiota): Tyrosine, Tryptophan, and Phenylalanine Metabolism
Organism: an organism or community that the file does not name
21 reactions and 20 genes.
The model file names no subsystems; reactions are grouped by the subsystem or pathway that their identifiers have in BiGG, VMH, KEGG or MetaCyc, so a group may be only a fragment of its pathway.

reaction | equation | compartment | EC | gene rule | PMID
DDPA: 3-deoxy-D-arabino-heptulosonate 7-phosphate synthetase | D-Erythrose 4-phosphate + H2O + Phosphoenolpyruvate => 2-Dehydro-3-deoxy-D-arabino-heptonate 7-phosphate + Phosphate | cytosol | 2.5.1.54 | WP_162877145.1 | -
DHQS: 3-dehydroquinate synthase | 2-Dehydro-3-deoxy-D-arabino-heptonate 7-phosphate => 3-Dehydroquinate + Phosphate | cytosol | 4.2.3.4 | WP_005688099.1 | -
DHQTi: 3-dehydroquinate dehydratase, irreversible | 3-Dehydroquinate => 3-Dehydroshikimate + H2O | cytosol | 4.2.1.10 | WP_011272319.1 | -
SHK3Dr: Shikimate dehydrogenase | 3-Dehydroshikimate + H+ + NADPH <=> NADP+ + Shikimate | cytosol | 1.1.1.282 | WP_105905323.1 or WP_105905591.1 | -
SHKK: Shikimate kinase | ATP + Shikimate => ADP + H+ + Shikimate 5-phosphate | cytosol | 2.7.1.71 | WP_005658483.1 | -
PSCVT: 3-phosphoshikimate 1-carboxyvinyltransferase | Phosphoenolpyruvate + Shikimate 5-phosphate <=> 5-O-(1-Carboxyvinyl)-3-phosphoshikimate + Phosphate | cytosol | 2.5.1.19 | WP_042593979.1 | -
CHORS: Chorismate synthase | 5-O-(1-Carboxyvinyl)-3-phosphoshikimate => Chorismate + Phosphate | cytosol | 4.2.3.5 | WP_038440875.1 | -
ANS: Anthranilate synthase | Chorismate + L-Glutamine => Anthranilate + L-Glutamate + H+ + Pyruvate | cytosol | 4.1.3.27 | WP_105897844.1 or WP_105905280.1 or (WP_014550748.1 and WP_105905280.1) | -
ANPRT: Anthranilate phosphoribosyltransferase | Anthranilate + 5-Phospho-alpha-D-ribose 1-diphosphate => Diphosphate + N-(5-Phospho-D-ribosyl)anthranilate | cytosol | 2.4.2.18 | WP_105905280.1 | -
PRAIi: Phosphoribosylanthranilate isomerase (irreversible) | N-(5-Phospho-D-ribosyl)anthranilate => 1-(2-Carboxyphenylamino)-1-deoxy-D-ribulose 5-phosphate | cytosol | 5.3.1.24 | WP_042599504.1 | -
IGPS: Indole-3-glycerol-phosphate synthase | 1-(2-Carboxyphenylamino)-1-deoxy-D-ribulose 5-phosphate + H+ => C'-(3-Indolyl)-glycerol 3-phosphate + CO2 + H2O | cytosol | 4.1.1.48 | WP_042599504.1 | -
TRPS1: Tryptophan synthase (indoleglycerol phosphate) | C'-(3-Indolyl)-glycerol 3-phosphate + L-Serine => Glyceraldehyde 3-phosphate + H2O + L-Tryptophan | cytosol | 4.2.1.20 | WP_042593407.1 and WP_042593408.1 | -
TRPAS2: Tryptophanase (L-tryptophan) | H2O + L-Tryptophan <=> Indole + Ammonium + Pyruvate | cytosol | 4.1.99.1 | WP_005658448.1 | -
TRPS2: Tryptophan synthase (indole) | Indole + L-Serine => H2O + L-Tryptophan | cytosol | 4.2.1.20 | WP_042593407.1 and WP_042593408.1 | -
TRPS3: Tryptophan synthase (indoleglycerol phosphate) | C'-(3-Indolyl)-glycerol 3-phosphate => Glyceraldehyde 3-phosphate + Indole | cytosol | 4.2.1.20 | WP_042593407.1 and WP_042593408.1 | -
PHETA1: Phenylalanine transaminase | 2-Oxoglutarate + L-Phenylalanine <=> L-Glutamate + Phenylpyruvate | cytosol | 2.6.1.9 | WP_042594481.1 or WP_105905382.1 | -
TYRTA: Tyrosine transaminase | 2-Oxoglutarate + L-Tyrosine <=> 3-(4-Hydroxyphenyl)pyruvate + L-Glutamate | cytosol | 2.6.1.1, 2.6.1.5, 2.6.1.57 | WP_042594481.1 or WP_105905382.1 | -
CHORM: Chorismate mutase | Chorismate => Prephenate | cytosol | 5.4.99.5 | WP_005686447.1 or WP_042593908.1 | -
PPND: Prephenate dehydrogenase | NAD+ + Prephenate => 3-(4-Hydroxyphenyl)pyruvate + CO2 + NADH | cytosol | 1.3.1.12 | WP_042593908.1 | -
PPNDH: Prephenate dehydratase | H+ + Prephenate => CO2 + H2O + Phenylpyruvate | cytosol | 4.2.1.91 | WP_005686447.1 | -
TYRPpp: Phospho-L-tyrosine phosphatase (periplasmic) | H2O + Phosphotyrosine => Phosphate + L-Tyrosine | periplasm | - | WP_005652021.1 | -

Genes: WP_105905280.1, WP_105897844.1, WP_014550748.1, WP_005686447.1, WP_042593908.1, WP_038440875.1, WP_162877145.1, WP_005688099.1, WP_011272319.1, WP_042599504.1, WP_042594481.1, WP_105905382.1, WP_042593979.1, WP_105905323.1, WP_105905591.1, WP_005658483.1, WP_005658448.1, WP_042593407.1, WP_042593408.1, WP_005652021.1